One subsystem of 264.27 (emmamglass/Bacterial_Pathogens_GENRE_Database), a genome-scale metabolic model of Francisella tularensis subsp. novicida: 8 reactions and 10 genes.
The model file names no subsystems; reactions are grouped by the subsystem or pathway that their identifiers have in BiGG, VMH, KEGG or MetaCyc, so a group may be only a fragment of its pathway.
The model names genes by KEGG entries, such as phs:C2L64_31145. These are probably homologs, not this organism's own genes.

- D-Galactonate => 2-Dehydro-3-deoxy-D-galactonate + H2O in the cytosol. D-Galactonate hydro-lyase (EC 4.2.1.6), encoded by phs:C2L64_31145.
- Stachyose + H2O <=> Manninotriose + D-Fructose in the cytosol. Stachyose Fructohydrolase (EC 3.2.1.26), encoded by ftd:AS84_657.
- H2O + Sucrose <=> D-Fructose + ALPHA-D-GLUCOSE in the cytosol. Sucrose Alpha-Glucohydrolase (EC 3.2.1.10, 3.2.1.20, 3.2.1.26), encoded by ftd:AS84_657 or fcf:FNFX1_0905.
- Melitose + H2O <=> Melibiose + D-Fructose in the cytosol. Raffinose Fructohydrolase (EC 3.2.1.26), encoded by ftd:AS84_657.
- UDP-glucose <=> UDP-galactose in the cytosol. 4-epimerase (EC 5.1.3.2), encoded by frm:BBG19_0354 or ftn:FTN_1219 or nmr:Nmar_0168.
- D-Galactose 1-phosphate + UDP-glucose <=> UDP-galactose + Glucose-1-phosphate in the cytosol. UDPglucose:alpha-D-galactose-1-phosphate uridylyltransferase (EC 2.7.7.12), encoded by ftw:FTW_0623.
- H2O => beta D-Galactose in the cytosol. Galactan Galactohydrolase (EC 3.2.1.145, 3.2.1.23), encoded by bsca:BBSC_0689 or ftw:FTW_1645.
- Galactose + ATP <=> ADP + H+ + D-Galactose 1-phosphate in the cytosol. ATP:D-galactose 1-phosphotransferase (EC 2.7.1.6), encoded by fcf:FNFX1_0692.

Genes: phs:C2L64_31145, ftd:AS84_657, fcf:FNFX1_0905, frm:BBG19_0354, ftn:FTN_1219, nmr:Nmar_0168, bsca:BBSC_0689, ftw:FTW_1645, ftw:FTW_0623, fcf:FNFX1_0692

Subsystem: Galactose metabolism